Shewanella_baltica_S14_bc11__testmultiplegenomes_RAST_fbamodel_SEED_model (TheMEMOLab/SalmonMicrobialGenomeAtlas_SMGA): Thiamine metabolism
Organism: Shewanella baltica
7 reactions and 4 genes.
The model file names no subsystems; reactions are grouped by the subsystem or pathway that their identifiers have in BiGG, VMH, KEGG or MetaCyc, so a group may be only a fragment of its pathway.

1. ATP:4-amino-5-hydroxymethyl-2-methylpyrimidine 5-phosphotransferase (rxn02484_c0), EC 2.7.1.49
   ATP + Toxopyrimidine → ADP + H+ + 4-Amino-5-phosphomethyl-2-methylpyrimidine  (cytosol_0)
   Genes: Shewanella_baltica_S14_bc11__testmultiplegenomes.RAST.CDS.2361

2. ATP:4-amino-2-methyl-5-phosphomethylpyrimidine phosphotransferase (rxn03108_c0), EC 2.7.4.7
   ATP + H+ + 4-Amino-5-phosphomethyl-2-methylpyrimidine → ADP + 4-Amino-2-methyl-5-diphosphomethylpyrimidine  (cytosol_0)
   Genes: Shewanella_baltica_S14_bc11__testmultiplegenomes.RAST.CDS.2361

3. 2 methyl 4 amino 5 hydroxymethylpyrimidine diphosphate 4 methyl 5 2 phosphoethyl thiazole 2 methyl 4 aminopyridine 5 methenyltransferase (rxn02305_c0), EC 2.5.1.3
   4-Methyl-5--2-phosphoethyl-thiazole + 4-Amino-2-methyl-5-diphosphomethylpyrimidine → PPi + Thiamine phosphate  (cytosol_0)
   Genes: Shewanella_baltica_S14_bc11__testmultiplegenomes.RAST.CDS.2361

4. ATP:thiamin-phosphate phosphotransferase (rxn00438_c0), EC 2.7.4.16
   ATP + H+ + Thiamine phosphate → ADP + TPP  (cytosol_0)
   Genes: Shewanella_baltica_S14_bc11__testmultiplegenomes.RAST.CDS.1173

5. thiamine phosphate diphosphorylase (rxn23042_c0), EC 2.5.1.3
   2 H+ + 4-Amino-2-methyl-5-diphosphomethylpyrimidine + 2-(2-Carboxy-4-methylthiazol-5-yl)ethyl phosphate → CO2 + PPi + Thiamine phosphate  (cytosol_0)
   Genes: Shewanella_baltica_S14_bc11__testmultiplegenomes.RAST.CDS.2361

6. thiC gene name (rxn20643_c0), EC 4.1.99.17
   S-Adenosyl-L-methionine + AIR ⇌ Formate + L-Methionine + H+ + CO + 4-Amino-5-phosphomethyl-2-methylpyrimidine + 5'-Deoxyadenosine  (cytosol_0)
   Genes: Shewanella_baltica_S14_bc11__testmultiplegenomes.RAST.CDS.2362

7. 1-Deoxy-D-xylulose-5-phosphate pyruvate-lyase (carboxylating) (rxn03909_c0), EC 2.2.1.7
   Pyruvate + H+ + Glyceraldehyde3-phosphate → CO2 + 1-deoxy-D-xylulose5-phosphate  (cytosol_0)
   Genes: Shewanella_baltica_S14_bc11__testmultiplegenomes.RAST.CDS.1319